Model Exported from COBRA Toolbox (emilpaulitz/PCM), a genome-scale metabolic model of Arabidopsis thaliana: subsystems with one or two reactions (part 1 of 2)

1. L-glutamate:ferredoxin oxidoreductase (transaminating), EC 1.4.7.1
   alpha-Ketoglutarate, 2-Oxoglutarate + Glutamine + 2 H+, proton + 2 Reduced ferredoxin => 2 Glutamate + 2 Oxidized ferredoxin  (chloroplast)
   Genes: LOC4339561 or LOC4344164 or lcl_NC_029256.1_prot_XP_015649247.1_3339 or lcl_NC_029262.1_prot_XP_015646712.1_2951
Subsystem: MetaCyc:L-glutamate biosynthesis V

1. L-glutamate:ferredoxin oxidoreductase (transaminating), EC 1.4.7.1
   alpha-Ketoglutarate, 2-Oxoglutarate + Glutamine + 2 H+, proton + 2 Reduced ferredoxin => 2 Glutamate + 2 Oxidized ferredoxin  (chloroplast)
   Genes: LOC4339561 or LOC4344164 or lcl_NC_029256.1_prot_XP_015649247.1_3339 or lcl_NC_029262.1_prot_XP_015646712.1_2951
2. Gln synthetase, EC 6.3.1.2
   Adenosine 5-triphosphate + Ammonia + Glutamate => Adenosine 5-diphosphate + Orthophosphate + Glutamine + H+, proton  (chloroplast)
   Genes: LOC4337272 or lcl_NC_029257.1_prot_XP_015626102.1_3937 or lcl_NC_029258.1_prot_XP_015628694.1_3896 or lcl_NC_029258.1_prot_XP_015631679.1_1318 or lcl_NC_029259.1_prot_XP_015635322.1_3357
Subsystem: MetaCyc:ammonia assimilation cycle II

1. L-glutamate:ferredoxin oxidoreductase (transaminating), EC 1.4.7.1
   alpha-Ketoglutarate, 2-Oxoglutarate + Glutamine + 2 H+, proton + 2 Reduced ferredoxin => 2 Glutamate + 2 Oxidized ferredoxin  (chloroplast)
   Genes: LOC4339561 or LOC4344164 or lcl_NC_029256.1_prot_XP_015649247.1_3339 or lcl_NC_029262.1_prot_XP_015646712.1_2951
2. Gln synthetase, EC 6.3.1.2
   Adenosine 5-triphosphate + Ammonia + Glutamate => Adenosine 5-diphosphate + Orthophosphate + Glutamine + H+, proton  (chloroplast)
   Genes: LOC4337272 or lcl_NC_029257.1_prot_XP_015626102.1_3937 or lcl_NC_029258.1_prot_XP_015628694.1_3896 or lcl_NC_029258.1_prot_XP_015631679.1_1318 or lcl_NC_029259.1_prot_XP_015635322.1_3357
Subsystem: MetaCyc:glutamate-glutamine shuttle

1. L-glutamate:NAD+ oxidoreductase (transaminating), EC 1.4.1.14
   NADH + alpha-Ketoglutarate, 2-Oxoglutarate + Glutamine + H+, proton => NAD+ + 2 Glutamate  (chloroplast)
   Genes: lcl_NC_029256.1_prot_XP_015649247.1_3339
Subsystem: MetaCyc:L-glutamate biosynthesis IV

1. L-glutamate:NAD+ oxidoreductase (transaminating), EC 1.4.1.14
   NADH + alpha-Ketoglutarate, 2-Oxoglutarate + Glutamine + H+, proton => NAD+ + 2 Glutamate  (chloroplast)
   Genes: lcl_NC_029256.1_prot_XP_015649247.1_3339
2. Gln synthetase, EC 6.3.1.2
   Adenosine 5-triphosphate + Ammonia + Glutamate => Adenosine 5-diphosphate + Orthophosphate + Glutamine + H+, proton  (chloroplast)
   Genes: LOC4337272 or lcl_NC_029257.1_prot_XP_015626102.1_3937 or lcl_NC_029258.1_prot_XP_015628694.1_3896 or lcl_NC_029258.1_prot_XP_015631679.1_1318 or lcl_NC_029259.1_prot_XP_015635322.1_3357
Subsystem: MetaCyc:ammonia assimilation cycle I

1. glutathione:NADP+ oxidoreductase, EC 1.8.1.7
   NADPH + H+, proton + Glutathione disulfide => NADP+ + 2 Glutathione  (chloroplast)
   Genes: LOC4331719 or LOC4348623
2. glutathione:hydrogen-peroxide oxidoreductase, EC 1.11.1.9
   Hydrogen peroxide + 2 Glutathione => 2 H2O, water + Glutathione disulfide  (chloroplast)
   Genes: GPX7
   Note: Imported from aragem model, gpr from Uniprot
Subsystem: MetaCyc:glutathione-peroxide redox reactions

1. ATP:UMP phosphotransferase, EC 2.7.4.14, 2.7.4.22
   Adenosine 5-triphosphate + Uridine 5-phosphate <=> Adenosine 5-diphosphate + Uridine diphosphate  (chloroplast)
   Genes: AT3G18680
2. ATP:UDP phosphotransferase, EC 2.7.4.6
   Adenosine 5-triphosphate + Uridine diphosphate => Adenosine 5-diphosphate + Uridine triphosphate  (chloroplast)
   Genes: LOC4352460 or lcl_NC_029267.1_prot_XP_015618263.1_1817 or lcl_NC_029267.1_prot_XP_025877982.1_1818
Subsystem: MetaCyc:UTP and CTP de novo biosynthesis

1. acetaldehyde:NAD+ oxidoreductase, EC 1.2.1.3, 1.2.1.5
   H2O, water + NAD+ + Acetaldehyde => NADH + Acetate + 2 H+, proton  (chloroplast)
   Genes: ALDH3I1
   Note: Imported from aragem model, gpr from Uniprot
2. Acetate:CoA ligase (AMP-forming), EC 6.2.1.1
   Adenosine 5-triphosphate + CoA + Acetate => Diphosphate, Pyrophosphate + Adenosine 5-monophosphate + [FA0705] CoA 2:0 [Acetyl coenzyme A]  (chloroplast)
   Genes: LOC4335745 or lcl_NC_029257.1_prot_XP_015626476.1_2270 or lcl_NC_029259.1_prot_XP_015636684.1_1222
Subsystem: MetaCyc:ethanol degradation II

1. L-glutamine amidohydrolase, EC 1.4.7.1, 2.6.1.85, 6.3.4.2, 6.3.5.5
   H2O, water + Glutamine => Ammonia + Glutamate  (chloroplast)
   Genes: lcl_NC_029256.1_prot_XP_015649247.1_3339 or lcl_NC_029262.1_prot_XP_015646712.1_2951
Subsystem: MetaCyc:L-glutamine degradation I

1. L-alanine:2-oxoglutarate aminotransferase, EC 2.6.1.2
   alpha-Ketoglutarate, 2-Oxoglutarate + L-Alanine <=> Pyruvate + Glutamate  (chloroplast)
   Genes: lcl_NC_029262.1_prot_XP_015646972.1_66
Subsystem: MetaCyc:L-alanine biosynthesis II

1. L-alanine:2-oxoglutarate aminotransferase, EC 2.6.1.2
   alpha-Ketoglutarate, 2-Oxoglutarate + L-Alanine <=> Pyruvate + Glutamate  (chloroplast)
   Genes: lcl_NC_029262.1_prot_XP_015646972.1_66
2. L-glutamate:NAD+ oxidoreductase (deaminating), EC 1.4.1.14, 1.4.1.2, 1.4.1.3
   H2O, water + NAD+ + Glutamate <=> NADH + Ammonia + alpha-Ketoglutarate, 2-Oxoglutarate + H+, proton  (chloroplast)
   Genes: GLT1
   Note: Imported from aragem model, gpr from Uniprot
Subsystem: MetaCyc:L-alanine degradation II (to D-lactate)

1. L-alanine:2-oxoglutarate aminotransferase, EC 2.6.1.2
   alpha-Ketoglutarate, 2-Oxoglutarate + L-Alanine <=> Pyruvate + Glutamate  (chloroplast)
   Genes: lcl_NC_029262.1_prot_XP_015646972.1_66
Subsystem: MetaCyc:L-alanine degradation III

1. superoxide:superoxide oxidoreductase, EC 1.15.1.1
   2 H+, proton + 2 Superoxide <=> O2, oxygen + Hydrogen peroxide  (chloroplast)
   Genes: LOC4339922 or LOC4340091 or LOC4346329
2. hydrogen-peroxide:hydrogen-peroxide oxidoreductase, EC 1.11.1.21, 1.11.1.6
   2 Hydrogen peroxide => 2 H2O, water + O2, oxygen  (chloroplast)
   Note: Imported from aragem model, gpr from Uniprot
Subsystem: MetaCyc:superoxide radicals degradation

1. (S)-malate:NAD+ oxidoreductase, EC 1.1.1.37
   NAD+ + Malate <=> NADH + Oxaloacetate + H+, proton  (chloroplast)
   Genes: LOC4327423
Subsystem: MetaCyc:malate-oxaloacetate shuttle I

1. (S)-malate:NAD+ oxidoreductase, EC 1.1.1.37
   NAD+ + Malate <=> NADH + Oxaloacetate + H+, proton  (chloroplast)
   Genes: LOC4327423
2. (S)-malate:NADP+ oxidoreductase, EC 1.1.1.82
   NADP+ + Malate <=> NADPH + Oxaloacetate + H+, proton  (chloroplast)
   Genes: lcl_NC_029263.1_prot_XP_015649513.1_2835
Subsystem: MetaCyc:malate-oxaloacetate shuttle II

1. L-Aspartate:2-oxoglutarate aminotransferase, EC 2.6.1.1
   alpha-Ketoglutarate, 2-Oxoglutarate + Aspartate <=> Glutamate + Oxaloacetate  (chloroplast)
   Genes: LOC4324941 or LOC4331017 or LOC4341252 or lcl_NC_029257.1_prot_XP_015627319.1_4429
Subsystem: MetaCyc:L-aspartate biosynthesis

1. L-Aspartate:2-oxoglutarate aminotransferase, EC 2.6.1.1
   alpha-Ketoglutarate, 2-Oxoglutarate + Aspartate <=> Glutamate + Oxaloacetate  (chloroplast)
   Genes: LOC4324941 or LOC4331017 or LOC4341252 or lcl_NC_029257.1_prot_XP_015627319.1_4429
Subsystem: MetaCyc:L-aspartate degradation I

1. ATP:L-aspartate 4-phosphotransferase, EC 2.7.2.4
   Adenosine 5-triphosphate + Aspartate => Adenosine 5-diphosphate + Aspartyl-4-phosphate  (chloroplast)
   Genes: LOC4334794 or LOC4342980 or LOC4345328 or LOC4346642 or lcl_NC_029256.1_prot_XP_015650977.1_5398 or lcl_NC_029258.1_prot_XP_015633062.1_5069 or lcl_NC_029262.1_prot_XP_015648002.1_1235 or lcl_NC_029262.1_prot_XP_015648003.1_1234
2. L-Aspartate-4-semialdehyde:NADP+ oxidoreductase (phosphorylating), EC 1.2.1.11
   NADP+ + Orthophosphate + Aspartate 4-semialdehyde <=> NADPH + H+, proton + Aspartyl-4-phosphate  (chloroplast)
Subsystem: MetaCyc:L-homoserine biosynthesis

1. ATP:CMP phosphotransferase, EC 2.7.4.14, 2.7.4.25
   Adenosine 5-triphosphate + Cytidine 5-monophosphate <=> Adenosine 5-diphosphate + CDP  (chloroplast)
   Genes: A0A699GDF5
   Note: Imported from aragem model, gpr from Uniprot
2. ATP:CDP phosphotransferase, EC 2.7.4.6
   Adenosine 5-triphosphate + CDP => Adenosine 5-diphosphate + Cytidine triphosphate  (chloroplast)
   Genes: LOC4352460 or lcl_NC_029267.1_prot_XP_015618263.1_1817 or lcl_NC_029267.1_prot_XP_025877982.1_1818
Subsystem: MetaCyc:CMP phosphorylation

1. L-Phenylalanine:2-oxoglutarate aminotransferase, EC 2.6.1.1, 2.6.1.9
   alpha-Ketoglutarate, 2-Oxoglutarate + Phenylalanine <=> Glutamate + Phenylpyruvate  (chloroplast)
   Genes: lcl_NC_029257.1_prot_XP_015627319.1_4429
Subsystem: MetaCyc:L-phenylalanine degradation III

1. sn-Glycerol-3-phosphate:NAD+ 2-oxidoreductase, EC 1.1.1.8
   NADH + H+, proton + Dihydroxyacetone phosphate => NAD+ + sn-Glycerol 3-phosphate  (chloroplast)
   Genes: LOC4342770 or lcl_NC_029262.1_prot_XP_015644859.1_939
Subsystem: MetaCyc:glycerol-3-phosphate shuttle

1. L-glutamate:L-cysteine gamma-ligase (ADP-forming), EC 6.3.2.2
   Adenosine 5-triphosphate + Glutamate + Cysteine => Adenosine 5-diphosphate + Orthophosphate + gamma-L-Glutamyl-L-cysteine  (chloroplast)
   Genes: LOC4337696 or LOC4343165 or lcl_NC_029260.1_prot_XP_015640661.1_274 or lcl_NC_029260.1_prot_XP_015640662.1_275 or lcl_NC_029262.1_prot_XP_015647910.1_1491
2. gamma-L-glutamyl-L-cysteine:glycine ligase (ADP-forming), EC 6.3.2.3
   Adenosine 5-triphosphate + Glycine + gamma-L-Glutamyl-L-cysteine => Adenosine 5-diphosphate + Orthophosphate + Glutathione + 2 H+, proton  (chloroplast)
   Genes: GSH2
   Note: Imported from aragem model, gpr from Uniprot
Subsystem: MetaCyc:glutathione biosynthesis

1. O3-acetyl-L-serine:hydrogen-sulfide 2-amino-2-carboxyethyltransferase;, EC 2.5.1.47
   Hydrosulfide + O-Acetyl-L-serine => Acetate + Cysteine  (chloroplast)
   Genes: LOC4327479 or LOC4327819 or LOC4352839
Subsystem: MetaCyc:L-cysteine biosynthesis I

1. Propanoate:CoA ligase (AMP-forming), EC 6.2.1.1
   Adenosine 5-triphosphate + CoA + 4 H+, proton + Propanoate => Diphosphate, Pyrophosphate + Adenosine 5-monophosphate + Propanoyl-CoA  (chloroplast)
   Genes: LOC4335745 or lcl_NC_029257.1_prot_XP_015626476.1_2270 or lcl_NC_029259.1_prot_XP_015636684.1_1222
Subsystem: MetaCyc:beta-alanine biosynthesis II

1. L-Leucine:2-oxoglutarate aminotransferase, EC 2.6.1.42
   alpha-Ketoglutarate, 2-Oxoglutarate + L-Leucine <=> Glutamate + 4-Methyl-2-oxopentanoate  (chloroplast)
   Genes: LOC4331322 or LOC4336645 or LOC4339583
Subsystem: MetaCyc:L-leucine degradation I

1. isopentenyl-diphosphate Delta3-Delta2-isomerase, EC 5.3.3.2
   [PR0101] Isopentenyl_diphosphate <=> Dimethylallyl_diphosphate  (chloroplast)
   Genes: lcl_NC_029260.1_prot_XP_015637711.1_1881 or lcl_NC_029262.1_prot_XP_015646798.1_2061
Subsystem: MetaCyc:mevalonate pathway I (eukaryotes and bacteria)

1. ATP:dADP phosphotransferase, EC 2.7.4.6
   Adenosine 5-triphosphate + dADP => Adenosine 5-diphosphate + dATP  (chloroplast)
   Genes: LOC4352460 or lcl_NC_029267.1_prot_XP_015618263.1_1817 or lcl_NC_029267.1_prot_XP_025877982.1_1818
Subsystem: MetaCyc:adenosine deoxyribonucleotides de novo biosynthesis I

1. ATP:dADP phosphotransferase, EC 2.7.4.6
   Adenosine 5-triphosphate + dADP => Adenosine 5-diphosphate + dATP  (chloroplast)
   Genes: LOC4352460 or lcl_NC_029267.1_prot_XP_015618263.1_1817 or lcl_NC_029267.1_prot_XP_025877982.1_1818
2. ATP:dGDP phosphotransferase, EC 2.7.4.6
   Adenosine 5-triphosphate + H+, proton + dGDP => Adenosine 5-diphosphate + dGTP  (chloroplast)
   Genes: NDPK3 or NDPK2 or AT4G23900
Subsystem: MetaCyc:purine deoxyribonucleosides salvage

1. Ferredoxin:NADP+ oxidoreductase, EC 1.18.1.2
   NADP+ + H+, proton + 2 Reduced ferredoxin <=> NADPH + 2 Oxidized ferredoxin  (chloroplast)
   Genes: (lcl_NC_029257.1_prot_XP_015625198.1_42 or lcl_NC_029261.1_prot_XP_015640980.1_67) and FNR1
Subsystem: MetaCyc:photosynthesis light reactions I (plastocyanin)

1. L-Valine:2-oxoglutarate aminotransferase, EC 2.6.1.42
   alpha-Ketoglutarate, 2-Oxoglutarate + L-Valine <=> Glutamate + 3-Methyl-2-oxobutanoate  (chloroplast)
   Genes: LOC4331322 or LOC4336645 or LOC4339583
Subsystem: MetaCyc:L-valine degradation I

1. prephenate hydro-lyase (decarboxylating; phenylpyruvate-forming), EC 4.2.1.91, 4.2.1.51
   H+, proton + Prephenate <=> H2O, water + CO2, carbon dioxide + Phenylpyruvate  (chloroplast)
   Genes: lcl_NC_029264.1_prot_XP_015611606.1_2221
Subsystem: MetaCyc:L-phenylalanine biosynthesis III (cytosolic, plants)

1. ATP:carbamate phosphotransferase, EC 6.3.5.5
   Adenosine 5-triphosphate + Carbamate <=> Adenosine 5-diphosphate + H+, proton + Carbamoyl phosphate  (chloroplast)
   Genes: LOC4330474 or lcl_NC_029256.1_prot_XP_015617454.1_2598
2. Carbamoyl-phosphate:L-ornithine carbamoyltransferase, EC 2.1.3.3
   L-Ornithine + Carbamoyl phosphate <=> Orthophosphate + L-Citrulline  (chloroplast)
   Genes: LOC9269231
Subsystem: MetaCyc:L-citrulline degradation

1. CBP synthase, EC 6.3.5.5
   H2O, water + 2 Adenosine 5-triphosphate + Glutamine + Bicarbonate => 2 Adenosine 5-diphosphate + Orthophosphate + Glutamate + 2 H+, proton + Carbamoyl phosphate  (chloroplast)
   Genes: lcl_NC_029256.1_prot_XP_015617454.1_2598 and CARA
2. carbamoyl-phosphate:L-aspartate carbamoyltransferase, EC 2.1.3.2
   Aspartate + Carbamoyl phosphate => Orthophosphate + H+, proton + N-Carbamoyl-L-aspartate  (chloroplast)
   Genes: LOC4345071
Subsystem: MetaCyc:UMP biosynthesis I

1. H-Ser kinase, EC 2.7.1.39
   Adenosine 5-triphosphate + Homoserine => Adenosine 5-diphosphate + H+, proton + O-Phosphohomoserine  (chloroplast)
   Genes: LOC4331255
2. O-phospho-L-homoserine phosphate-lyase (adding water;L-threonine-forming), EC 4.2.3.1
   H2O, water + O-Phosphohomoserine => Orthophosphate + L-Threonine  (chloroplast)
   Genes: LOC4339521
Subsystem: MetaCyc:L-threonine biosynthesis

1. malonyl-CoA:[acyl-carrier-protein] S-malonyltransferase, EC 2.3.1.39, 2.3.1.85, 2.3.1.86, 2.3.1.-
   [FA0705] CoA 3:1;O2 [Malonyl-Coenzyme A] + holo-[acyl-carrier-protein] <=> CoA + Malonyl-acyl-carrier-protein  (chloroplast)
   Genes: lcl_NC_029258.1_prot_XP_015628213.1_1955
Subsystem: Fatty acid metabolism

1. Phosphoenolpyruvate:D-erythrose-4-phosphate C-(1-carboxyvinyl)transferase (phosphate hydrolysing, 2-carboxy-2-oxoethyl-forming), EC 2.5.1.54
   H2O, water + Phosphoenolpyruvate + Erythrose 4-phosphate <=> Orthophosphate + 3-Deoxy-D-arabino-heptulosonate-7-phosphate  (chloroplast)
   Genes: LOC4333014 or LOC4343946 or LOC4345872 or LOC4349410 or lcl_NC_029258.1_prot_XP_015630375.1_2598 or lcl_NC_029262.1_prot_XP_015646378.1_2666 or lcl_NC_029263.1_prot_XP_015650153.1_2156
2. 2-Dehydro-3-deoxy-D-arabino-heptonate 7-phosphate phosphate-lyase (cyclyzing), EC 4.2.3.4
   3-Deoxy-D-arabino-heptulosonate-7-phosphate => Orthophosphate + 3-Dehydroquinate  (chloroplast)
   Genes: LOC4347717 or lcl_NC_029264.1_prot_XP_015612522.1_1951
Subsystem: MetaCyc:3-dehydroquinate biosynthesis I

1. L-Isoleucine:2-oxoglutarate aminotransferase, EC 2.6.1.42
   alpha-Ketoglutarate, 2-Oxoglutarate + H+, proton + L-Isoleucine <=> Glutamate + (S)-3-Methyl-2-oxopentanoic acid  (chloroplast)
   Genes: LOC4331322 or LOC4336645 or LOC4339583
Subsystem: MetaCyc:L-isoleucine degradation I

1. alpha-D-Glucose 6-phosphate ketol-isomerase, EC 5.3.1.9
   alpha-D-Glucose 6-phosphate <=> D-Fructose 6-phosphate  (chloroplast)
   Genes: LOC4345842 or LOC4347311 or lcl_NC_029264.1_prot_XP_015611795.1_1349
Subsystem: MetaCyc:UDP-N-acetyl-D-glucosamine biosynthesis II

1. alpha-D-Glucose 6-phosphate ketol-isomerase, EC 5.3.1.9
   alpha-D-Glucose 6-phosphate <=> D-Fructose 6-phosphate  (chloroplast)
   Genes: LOC4345842 or LOC4347311 or lcl_NC_029264.1_prot_XP_015611795.1_1349
Subsystem: MetaCyc:sucrose degradation III (sucrose invertase)

1. 3-dehydroquinate hydro-lyase, EC 4.2.1.10
   3-Dehydroquinate <=> H2O, water + 3-Dehydroshikimate  (chloroplast)
Subsystem: MetaCyc:gallate biosynthesis

1. (spontaneous)
   L-glutamic <=> H2O, water + H+, proton + (S)-1-pyrroline-5-carboxylate  (chloroplast)
Subsystem: MetaCyc:L-proline biosynthesis I (from L-glutamate)

1. (spontaneous)
   L-glutamic <=> H2O, water + H+, proton + (S)-1-pyrroline-5-carboxylate  (chloroplast)
2. L-ornithine:2-oxo-acid aminotransferase, EC 2.6.1.13
   alpha-Ketoglutarate, 2-Oxoglutarate + L-Ornithine + H+, proton <=> Glutamate + L-glutamic  (chloroplast)
   Genes: GRMZM2G119583_T02.CDS or GRMZM2G119583_T01.CDS or GRMZM2G005973_T01.CDS
   Note: Evidence and GPR from Uniprot or BRENDA
Subsystem: MetaCyc:L-proline biosynthesis III (from L-ornithine)

1. (spontaneous)
   L-glutamic <=> H2O, water + H+, proton + (S)-1-pyrroline-5-carboxylate  (chloroplast)
Subsystem: MetaCyc:L-proline degradation I

1. O3-Acetyl-L-serine acetate-lyase (adding hydrogen sulfide), EC 2.5.1.47
   O-Acetyl-L-serine + Hydrogen selenide => Acetate + H+, proton + L-Selenocysteine  (chloroplast)
   Genes: LOC4327479 or LOC4327819 or LOC4352839
2. selenocystathionine L-homocysteine-lyase (deaminating), EC 4.4.1.13
   H2O, water + L-Selenocystathionine => Ammonia + Pyruvate + Selenohomocysteine  (chloroplast)
   Genes: CBL
Subsystem: MetaCyc:seleno-amino acid biosynthesis (plants)

1. carotenoid beta-end group lyase (decyclizing), EC 5.5.1.19
   Lycopene => gamma-carotene  (chloroplast)
   Genes: LOC4328572
2. carotenoid beta-end group lyase (decyclizing), EC 5.5.1.19
   gamma-carotene => beta-Carotene  (chloroplast)
   Genes: LOC4328572
Subsystem: MetaCyc:beta-carotene biosynthesis

1. zeaxanthin,NADH:oxygen oxidoreductase, EC 1.14.15.21
   O2, oxygen + 2 H+, proton + 2 Reduced ferredoxin + Zeaxanthin => H2O, water + 2 Oxidized ferredoxin + Antheraxanthin  (chloroplast)
   Genes: LOC4335984
2. zeaxanthin,NADH:oxygen oxidoreductase, EC 1.14.15.21
   O2, oxygen + 2 H+, proton + 2 Reduced ferredoxin + Antheraxanthin => H2O, water + 2 Oxidized ferredoxin + Violaxanthin  (chloroplast)
   Genes: LOC4335984
Subsystem: MetaCyc:violaxanthin, antheraxanthin and zeaxanthin interconversion

1. violaxanthin-neoxanthin isomerase (epoxide-opening), EC 5.3.99.9
   Violaxanthin <=> neoxanthin  (chloroplast)
2. rxn04758, EC 1.14.15.24
   neoxanthin <=> 9'-cis-Neoxanthin  (chloroplast)
   Genes: lcl_NC_029258.1_prot_XP_015628773.1_277 or lcl_NC_029259.1_prot_XP_015634148.1_2610 or lcl_NC_029265.1_prot_XP_015613806.1_1737
Subsystem: MetaCyc:neoxanthin biosynthesis

1. 9'-cis-Neoxanthin:9-cis-epoxycarotenoid dioxygenase, EC 1.13.11.51
   O2, oxygen + 9'-cis-Neoxanthin <=> Xanthoxin + C25-Allenic-apo-aldehyde  (chloroplast)
   Genes: LOC4330451 or LOC4333566 or LOC4352125 or LOC9270250
Subsystem: MetaCyc:abscisic acid biosynthesis

1. beta-carotene,reduced ferredoxin [iron-sulfur] cluster:oxygen 3-oxidoreductase, EC 1.14.15.24
   O2, oxygen + 2 H+, proton + 2 Reduced ferredoxin + beta-Carotene => H2O, water + 2 Oxidized ferredoxin + beta-Cryptoxanthin  (chloroplast)
   Genes: lcl_NC_029258.1_prot_XP_015628773.1_277 or lcl_NC_029259.1_prot_XP_015634148.1_2610 or lcl_NC_029265.1_prot_XP_015613806.1_1737
2. beta-cryptoxanthin,reduced ferredoxin [iron-sulfur] cluster:oxygen 3-oxidoreductase, EC 1.14.15.24
   O2, oxygen + 2 H+, proton + 2 Reduced ferredoxin + beta-Cryptoxanthin => H2O, water + 2 Oxidized ferredoxin + Zeaxanthin  (chloroplast)
   Genes: lcl_NC_029258.1_prot_XP_015628773.1_277 or lcl_NC_029259.1_prot_XP_015634148.1_2610 or lcl_NC_029265.1_prot_XP_015613806.1_1737
Subsystem: MetaCyc:zeaxanthin biosynthesis

1. Phosphoglucomutase, EC 5.4.2.2
   beta-D-glucose 6-phosphate <=> Glucose 1-phosphate  (chloroplast)
   Genes: LOC4348230 or lcl_NC_029258.1_prot_XP_015632142.1_3895 or lcl_NC_029265.1_prot_XP_015614961.1_441
2. alpha-D-glucose 1,6-phosphomutase, EC 5.4.2.2
   2 H+, proton + Glucose 1-phosphate <=> D-Glucose 6-phosphate  (chloroplast)
   Genes: LOC4348230 or lcl_NC_029265.1_prot_XP_015614961.1_441
Subsystem: MetaCyc:GDP-alpha-D-glucose biosynthesis

1. Phosphoglucomutase, EC 5.4.2.2
   beta-D-glucose 6-phosphate <=> Glucose 1-phosphate  (chloroplast)
   Genes: LOC4348230 or lcl_NC_029258.1_prot_XP_015632142.1_3895 or lcl_NC_029265.1_prot_XP_015614961.1_441
2. alpha-D-glucose 1,6-phosphomutase, EC 5.4.2.2
   2 H+, proton + Glucose 1-phosphate <=> D-Glucose 6-phosphate  (chloroplast)
   Genes: LOC4348230 or lcl_NC_029265.1_prot_XP_015614961.1_441
Subsystem: MetaCyc:UDP-alpha-D-glucose biosynthesis

1. Phosphoglucomutase, EC 5.4.2.2
   beta-D-glucose 6-phosphate <=> Glucose 1-phosphate  (chloroplast)
   Genes: LOC4348230 or lcl_NC_029258.1_prot_XP_015632142.1_3895 or lcl_NC_029265.1_prot_XP_015614961.1_441
2. alpha-D-glucose 1,6-phosphomutase, EC 5.4.2.2
   2 H+, proton + Glucose 1-phosphate <=> D-Glucose 6-phosphate  (chloroplast)
   Genes: LOC4348230 or lcl_NC_029265.1_prot_XP_015614961.1_441
Subsystem: MetaCyc:dTDP-beta-L-rhamnose biosynthesis

1. L-ascorbate peroxidase, EC 1.11.1.11
   Hydrogen peroxide + 2 Ascorbate => 2 H2O, water + 2 Monodehydroascorbate  (chloroplast)
   Genes: LOC4329643 or LOC4335896 or lcl_NC_029257.1_prot_XP_015623105.1_2454 or lcl_NC_029257.1_prot_XP_015623107.1_2453 or lcl_NC_029259.1_prot_XP_015635863.1_1410 or lcl_NC_029267.1_prot_XP_015618175.1_612
Subsystem: MetaCyc:ascorbate glutathione cycle

1. carbonate hydro-lyase (carbon-dioxide-forming), EC 4.2.1.1
   H+, proton + Bicarbonate <=> H2O, water + CO2, carbon dioxide  (chloroplast)
   Genes: LOC4326583 or LOC4347305
Subsystem: MetaCyc:CO2 fixation into oxaloacetate (anaplerotic)

1. carbonate hydro-lyase (carbon-dioxide-forming), EC 4.2.1.1
   H+, proton + Bicarbonate <=> H2O, water + CO2, carbon dioxide  (chloroplast)
   Genes: LOC4326583 or LOC4347305
Subsystem: MetaCyc:cyanate degradation

1. APS reductase, EC 1.8.4.9
   2 Glutathione + Adenosine 5-phosphosulfate => Adenosine 5-monophosphate + 2 H+, proton + Sulfite + Glutathione disulfide  (chloroplast)
   Genes: LOC4343348
2. ATP sulfurylase, EC 2.7.7.4
   Adenosine 5-triphosphate + Sulfate + H+, proton => Diphosphate, Pyrophosphate + Adenosine 5-phosphosulfate  (chloroplast)
   Genes: LOC4334073
Subsystem: MetaCyc:assimilatory sulfate reduction II

1. APS reductase, EC 1.8.4.9
   2 Glutathione + Adenosine 5-phosphosulfate => Adenosine 5-monophosphate + 2 H+, proton + Sulfite + Glutathione disulfide  (chloroplast)
   Genes: LOC4343348
2. ATP sulfurylase, EC 2.7.7.4
   Adenosine 5-triphosphate + Sulfate + H+, proton => Diphosphate, Pyrophosphate + Adenosine 5-phosphosulfate  (chloroplast)
   Genes: LOC4334073
Subsystem: sulfur assimilation

1. ATP sulfurylase, EC 2.7.7.4
   Adenosine 5-triphosphate + Sulfate + H+, proton => Diphosphate, Pyrophosphate + Adenosine 5-phosphosulfate  (chloroplast)
   Genes: LOC4334073
2. ATP:adenylylsulfate 3'-phosphotransferase, EC 2.7.1.25
   Adenosine 5-triphosphate + 3 H+, proton + Adenosine 5-phosphosulfate => Adenosine 5-diphosphate + 3'-Phosphoadenylyl sulfate  (chloroplast)
   Genes: APK or APK4 or AKN2
   Note: Imported from aragem model, gpr from Uniprot
Subsystem: MetaCyc:assimilatory sulfate reduction IV

1. ATP sulfurylase, EC 2.7.7.4
   Adenosine 5-triphosphate + Sulfate + H+, proton => Diphosphate, Pyrophosphate + Adenosine 5-phosphosulfate  (chloroplast)
   Genes: LOC4334073
2. ATP:adenylylsulfate 3'-phosphotransferase, EC 2.7.1.25
   Adenosine 5-triphosphate + 3 H+, proton + Adenosine 5-phosphosulfate => Adenosine 5-diphosphate + 3'-Phosphoadenylyl sulfate  (chloroplast)
   Genes: APK or APK4 or AKN2
   Note: Imported from aragem model, gpr from Uniprot
Subsystem: MetaCyc:sulfate activation for sulfonation

1. CBP synthase, EC 6.3.5.5
   H2O, water + 2 Adenosine 5-triphosphate + Glutamine + Bicarbonate => 2 Adenosine 5-diphosphate + Orthophosphate + Glutamate + 2 H+, proton + Carbamoyl phosphate  (chloroplast)
   Genes: lcl_NC_029256.1_prot_XP_015617454.1_2598 and CARA
Subsystem: UMP synthesis

1. Gln synthetase, EC 6.3.1.2
   Adenosine 5-triphosphate + Ammonia + Glutamate => Adenosine 5-diphosphate + Orthophosphate + Glutamine + H+, proton  (chloroplast)
   Genes: LOC4337272 or lcl_NC_029257.1_prot_XP_015626102.1_3937 or lcl_NC_029258.1_prot_XP_015628694.1_3896 or lcl_NC_029258.1_prot_XP_015631679.1_1318 or lcl_NC_029259.1_prot_XP_015635322.1_3357
Subsystem: MetaCyc:L-glutamine biosynthesis I

1. Gln synthetase, EC 6.3.1.2
   Adenosine 5-triphosphate + Ammonia + Glutamate => Adenosine 5-diphosphate + Orthophosphate + Glutamine + H+, proton  (chloroplast)
   Genes: LOC4337272 or lcl_NC_029257.1_prot_XP_015626102.1_3937 or lcl_NC_029258.1_prot_XP_015628694.1_3896 or lcl_NC_029258.1_prot_XP_015631679.1_1318 or lcl_NC_029259.1_prot_XP_015635322.1_3357
Subsystem: glutamine synthesis

1. For dehydrogenase, EC 1.2.1.2
   NADH + CO2, carbon dioxide <=> NAD+ + Formate  (chloroplast)
   Genes: lcl_NC_029261.1_prot_XP_015643973.1_1809
2. For-THF ligase, EC 6.3.4.3
   Adenosine 5-triphosphate + Formate + 5,6,7,8-Tetrahydrofolate => Adenosine 5-diphosphate + Orthophosphate + 10-Formyltetrahydrofolate  (chloroplast)
   Genes: LOC4347204 or lcl_NC_029264.1_prot_XP_015612110.1_1224
Subsystem: THF recycling

1. Fd-NO2 reductase, EC 1.7.7.1
   8 H+, proton + Nitrite + 6 Reduced ferredoxin => 2 H2O, water + Ammonia + 6 Oxidized ferredoxin  (chloroplast)
   Genes: LOC4326014
Subsystem: MetaCyc:nitrate reduction II (assimilatory)

1. Fd-NO2 reductase, EC 1.7.7.1
   8 H+, proton + Nitrite + 6 Reduced ferredoxin => 2 H2O, water + Ammonia + 6 Oxidized ferredoxin  (chloroplast)
   Genes: LOC4326014
Subsystem: nitrate assimilation

1. inorganic PPiase, EC 3.6.1.1
   H2O, water + Diphosphate, Pyrophosphate => 2 Orthophosphate + H+, proton  (chloroplast)
   Genes: LOC4326846 or lcl_NC_029257.1_prot_XP_015626515.1_4181
Subsystem: pyrophosphate recycling

1. Quinolinate synthase, EC 2.5.1.72
   Dihydroxyacetone phosphate + iminoaspartate => 2 H2O, water + Orthophosphate + H+, proton + quinolinate  (chloroplast)
   Genes: LOC107275865
2. quinolinic acid phosphoribosyltransferase, EC 2.4.2.19
   2 H+, proton + 5-Phosphoribosyl 1-pyrophosphate + quinolinate => CO2, carbon dioxide + Diphosphate, Pyrophosphate + Nicotinic acid ribonucleotide  (chloroplast)
   Genes: LOC4347802
Subsystem: NAD synthesis

1. R5P diphosphokinase, EC 2.7.6.1
   Adenosine 5-triphosphate + D-Ribose 5-phosphate => Adenosine 5-monophosphate + H+, proton + 5-Phosphoribosyl 1-pyrophosphate  (chloroplast)
   Genes: LOC107276220 or LOC4328168 or LOC4341535 or lcl_NC_029257.1_prot_XP_015623376.1_303 or lcl_NC_029258.1_prot_XP_015627898.1_4 or lcl_NC_029261.1_prot_XP_015644181.1_2467
Subsystem: PRPP synthesis

1. Pyr dehydrogenase, EC 1.2.4.1
   (R)-N6-lipoyl-L-lysyl-[protein] + 2-(alpha-Hydroxyethyl)thiamine diphosphate => ThPP, Thiamine pyrophosphate + (R)-N6-(S8-acetyldihydrolipoyl)-L-lysine residue  (chloroplast)
   Genes: LOC4333564 or LOC4334968 or LOC4352803 or lcl_NC_029258.1_prot_XP_015631374.1_3406 or lcl_NC_029258.1_prot_XP_025879628.1_3407 or lcl_NC_029259.1_prot_XP_015636508.1_148 or lcl_NC_029267.1_prot_XP_015620613.1_2359
2. DHL acetyltransferase, EC 2.3.1.12
   CoA + (R)-N6-(S8-acetyldihydrolipoyl)-L-lysine residue <=> [FA0705] CoA 2:0 [Acetyl coenzyme A] + (R)-N6-dihydrolipoyl-L-lysyl-(protein)  (chloroplast)
   Genes: LOC4351678
Subsystem: pyruvate decarboxylation

1. UDPG epimerase, EC 5.1.3.2
   UDP-Glucose <=> UDP-alpha-D-galactose  (chloroplast)
Subsystem: MetaCyc:UDP-alpha-D-galactose biosynthesis

1. UDPG epimerase, EC 5.1.3.2
   UDP-Glucose <=> UDP-alpha-D-galactose  (chloroplast)
Subsystem: UDP-galactose synthesis

1. glycerol 3-phosphate acyltransferase, EC 2.3.1.15
   sn-Glycerol 3-phosphate [chloroplast] + [FA0706] 16:0-acp [Hexadecanoyl-[acyl-carrier-protein]] [chloroplast] => holo-[acyl-carrier-protein] [chloroplast] + [GP1005] LPA(16:0/0:0) [chloroplastMembrane]
   Genes: LOC4349502
   Evidence: PMID 16774646
2. glycerol 3-phosphate acyltransferase, EC 2.3.1.15
   sn-Glycerol 3-phosphate [chloroplast] + [FA0706] 18:1(9Z)-acp [Oleoyl-(acyl-carrier-protein)] [chloroplast] => holo-[acyl-carrier-protein] [chloroplast] + [GP1005] LPA(18:1(9Z)/0:0), prokaryotic [chloroplastMembrane]
   Genes: LOC4349502
   Evidence: PMID 16774646
Subsystem: lysophosphatidic acid synthesis, chloroplast

1. 1-acyl-sn-glycerol-3-phosphate acyltransferase, EC 2.3.1.n4
   [FA0706] 16:0-acp [Hexadecanoyl-[acyl-carrier-protein]] [chloroplast] + [GP1005] LPA(16:0/0:0) [chloroplastMembrane] => holo-[acyl-carrier-protein] [chloroplast] + [GP1001] PA(16:0/16:0) [chloroplastMembrane]
   Evidence: PMID 15169931
2. 1-acyl-sn-glycerol-3-phosphate acyltransferase, EC 2.3.1.n4
   [FA0706] 16:0-acp [Hexadecanoyl-[acyl-carrier-protein]] [chloroplast] + [GP1005] LPA(18:1(9Z)/0:0), prokaryotic [chloroplastMembrane] => holo-[acyl-carrier-protein] [chloroplast] + [GP1001] PA(18:1(9Z)/16:0), prokaryotic [chloroplastMembrane]
   Evidence: PMID 15169931
Subsystem: phosphatidic acid synthesis, chloroplast

1. CDP-diacylglycerol synthase, EC 2.7.7.41
   Cytidine triphosphate [chloroplast] + H+, proton [chloroplast] + [GP1001] PA(18:1(9Z)/16:0), prokaryotic [chloroplastMembrane] => Diphosphate, Pyrophosphate [chloroplast] + [GP1301] CDP-DG(18:1(9Z)/16:0), prokaryotic [chloroplastMembrane]
Subsystem: CDP-diacylglycerol synthesis, chloroplast

1. phosphatidylglycerol-phosphate synthase, EC 2.7.8.5
   sn-Glycerol 3-phosphate [chloroplast] + [GP1301] CDP-DG(18:1(9Z)/16:0), prokaryotic [chloroplastMembrane] => Cytidine 5-monophosphate [chloroplast] + H+, proton [chloroplast] + [GP0501] PGP(18:1(9Z)/16:0), prokaryotic [chloroplastMembrane]
Subsystem: phosphatidylglycerophosphate synthesis, chloroplast

1. omega-6 fatty acid desaturase, chloroplastic, EC 1.14.19.23
   O2, oxygen [chloroplast] + 2 H+, proton [chloroplast] + 2 Reduced ferredoxin [chloroplast] + [GL0501] SQDG(18:1(9Z)/16:0), prokaryotic [chloroplastMembrane] => 2 H2O, water [chloroplast] + 2 Oxidized ferredoxin [chloroplast] + [GL0501] SQDG(18:2(9Z,12Z)/16:0), prokaryotic [chloroplastMembrane]
   Genes: LOC4345686
2. sn-2 acyl-lipid omega-3 desaturase, chloroplastic, EC 1.14.19.35
   O2, oxygen [chloroplast] + 2 H+, proton [chloroplast] + 2 Reduced ferredoxin [chloroplast] + [GL0501] SQDG(18:2(9Z,12Z)/16:0), prokaryotic [chloroplastMembrane] => 2 H2O, water [chloroplast] + 2 Oxidized ferredoxin [chloroplast] + [GL0501] SQDG(18:3(9Z,12Z,15Z)/16:0), prokaryotic [chloroplastMembrane]
   Genes: LOC4332500 or lcl_NC_029262.1_prot_XP_015646465.1_3281
   Evidence: PMID 15545277
Subsystem: sulfolipid synthesis, prokaryotic pathway

1. sulfoquinovosyl transferase, EC 2.4.1.-
   UDP-6-sulfoquinovose [chloroplast] + [GL0201] DG(16:0/18:2(9Z,12Z)), eukaryotic [chloroplastMembrane] => Uridine diphosphate [chloroplast] + H+, proton [chloroplast] + [GL0501] SQDG(16:0/18:2(9Z,12Z)), eukaryotic [chloroplastMembrane]
2. sn-2 acyl-lipid omega-3 desaturase, chloroplastic, EC 1.14.19.35
   O2, oxygen [chloroplast] + 2 H+, proton [chloroplast] + 2 Reduced ferredoxin [chloroplast] + [GL0501] SQDG(16:0/18:2(9Z,12Z)), eukaryotic [chloroplastMembrane] => 2 H2O, water [chloroplast] + 2 Oxidized ferredoxin [chloroplast] + [GL0501] SQDG(16:0/18:3(9Z,12Z,15Z)), eukaryotic [chloroplastMembrane]
   Genes: LOC4332500 or lcl_NC_029262.1_prot_XP_015646465.1_3281
   Evidence: PMID 15545277
Subsystem: sulfolipid synthesis, eukaryotic pathway

1. UDP-sulfoquinovose synthase, EC 3.13.1.1
   UDP-Glucose + H+, proton + Sulfite => H2O, water + UDP-6-sulfoquinovose  (chloroplast)
   Genes: lcl_NC_029260.1_prot_XP_015639746.1_1729
Subsystem: MetaCyc:sulfoquinovosyl diacylglycerol biosynthesis

1. heat Inducible Lipase, EC 3.1.1.-
   H2O, water [chloroplast] + [GL0501] MGDG(18:2(9Z,12Z)_18:3(9Z,12Z,15Z)) [chloroplastMembrane] => H+, proton [chloroplast] + [FA0101] FA 18:3(9Z,12Z,15Z) [chloroplastMembrane] + [GL0401] MGMG(0:0/18:2(9Z,12Z)) [chloroplast]
Subsystem: lipid remodeling, heat shock stress

1. 13-lipoperoxidase, EC 1.13.11.12
   O2, oxygen [chloroplast] + [FA0101] FA 18:3(9Z,12Z,15Z) [chloroplastMembrane] => [FA0200] FA 18:3;O2 [(9Z,11E,15Z)-(13S)-Hydroperoxyoctadeca-9,11,15-trienoate] [chloroplastMembrane]
   Genes: LOC4345994
Subsystem: MetaCyc:alpha-linolenate metabolites biosynthesis

1. 13-lipoperoxidase, EC 1.13.11.12
   O2, oxygen [chloroplast] + [FA0101] FA 18:3(9Z,12Z,15Z) [chloroplastMembrane] => [FA0200] FA 18:3;O2 [(9Z,11E,15Z)-(13S)-Hydroperoxyoctadeca-9,11,15-trienoate] [chloroplastMembrane]
   Genes: LOC4345994
Subsystem: MetaCyc:traumatin and (Z)-3-hexen-1-yl acetate biosynthesis

1. dimethylallyltranstransferase_d0, EC 2.5.1.1
   [PR0101] Isopentenyl_diphosphate + Dimethylallyl_diphosphate => Diphosphate, Pyrophosphate + Geranyl_diphosphate  (chloroplast)
Subsystem: MetaCyc:geranyl diphosphate biosynthesis

1. dimethylallyltranstransferase_d0, EC 2.5.1.1
   [PR0101] Isopentenyl_diphosphate + Dimethylallyl_diphosphate => Diphosphate, Pyrophosphate + Geranyl_diphosphate  (chloroplast)
2. (2E,6E)-farnesyl diphosphate synthase, EC 2.5.1.10
   [PR0101] Isopentenyl_diphosphate + Geranyl_diphosphate => Diphosphate, Pyrophosphate + [PR010301] trans_trans-Farnesyl_diphosphate  (chloroplast)
Subsystem: MetaCyc:trans, trans-farnesyl diphosphate biosynthesis

1. (2E,6E)-farnesyl diphosphate synthase, EC 2.5.1.10
   [PR0101] Isopentenyl_diphosphate + Geranyl_diphosphate => Diphosphate, Pyrophosphate + [PR010301] trans_trans-Farnesyl_diphosphate  (chloroplast)
Subsystem: MetaCyc:polyisoprenoid biosynthesis

1. geranylgeranyl pyrophosphate synthetase d0, EC 2.5.1.29
   [PR0101] Isopentenyl_diphosphate + [PR010301] trans_trans-Farnesyl_diphosphate <=> Diphosphate, Pyrophosphate + Geranylgeranyl_diphosphate  (chloroplast)
Subsystem: MetaCyc:geranylgeranyl diphosphate biosynthesis